One subsystem of Lactobacillus sakei subsp. sakei DSM 20017 = JCM 1157 (Tjmoutinho/Lactobacillus), a genome-scale metabolic model of Latilactobacillus sakei subsp. sakei DSM 20017 = JCM 1157: 10 reactions and 7 genes.
The model file names no subsystems; reactions are grouped by the subsystem or pathway that their identifiers have in BiGG, VMH, KEGG or MetaCyc, so a group may be only a fragment of its pathway.

1. 5,10-methylenetetrahydrofolate:NADP+ oxidoreductase, EC 1.5.1.5
   NADP + 5-10-Methylenetetrahydrofolate ⇌ NADPH + 5-10-Methenyltetrahydrofolate  (cytosol)
   Genes: 1423833_._3_._peg_._115 and 1423833_._3_._peg_._115

2. 5,10-Methenyltetrahydrofolate 5-hydrolase(decyclizing), EC 3.5.4.9
   H2O + 5-10-Methenyltetrahydrofolate ⇌ H+ + 10-Formyltetrahydrofolate  (cytosol)
   Genes: 1423833_._3_._peg_._400 or (1423833_._3_._peg_._115 and 1423833_._3_._peg_._115)

3. Formate:tetrahydrofolate ligase (ADP-forming), EC 6.3.4.3
   ATP + Formate + Tetrahydrofolate ⇌ ADP + Phosphate + 10-Formyltetrahydrofolate  (cytosol)
   Genes: 1423833_._3_._peg_._400

4. rxn03005, EC 2.1.2.2
   2 H+ + Tetrahydrofolate + N-Formyl-GAR ⇌ H2O + 5-10-Methenyltetrahydrofolate + GAR  (cytosol)
   Genes: 1423833_._3_._peg_._102

5. S-Aminomethyldihydrolipoylprotein:(6S)-tetrahydrofolate aminomethyltransferase (ammonia-forming), EC 2.1.2.10
   H2O + 5-10-Methenyltetrahydrofolate ⇌ H+ + 5-Formyltetrahydrofolate  (cytosol)
   Genes: 1423833_._3_._peg_._102

6. 5-Formyltetrahydrofolate:L-glutamate N-formiminotransferase, EC 2.1.2.5
   L-Glutamate + 5-Formyltetrahydrofolate ⇌ H+ + Tetrahydrofolate + N-Formyl-L-glutamate  (cytosol)
   Genes: 1423833_._3_._peg_._128

7. 5,6,7,8-Tetrahydrofolate:NADP+ oxidoreductase, EC 1.5.1.3
   NADP + Tetrahydrofolate ⇌ NADPH + H+ + Dihydrofolate  (cytosol)
   Genes: 1423833_._3_._peg_._1437 or 1423833_._3_._peg_._452

8. Dihydrofolate:NADP+ oxidoreductase, EC 1.5.1.3
   NADP + Dihydrofolate ⇌ NADPH + H+ + Folate  (cytosol)
   Genes: 1423833_._3_._peg_._1437 or 1423833_._3_._peg_._452

9. 5-Formyltetrahydrofolate cyclo-ligase (ADP-forming), EC 6.3.3.2
   ATP + 5-Formyltetrahydrofolate → ADP + Phosphate + 5-10-Methenyltetrahydrofolate  (cytosol)
   Genes: 1423833_._3_._peg_._943

10. 5-methyltetrahydrofolate:NAD+ oxidoreductase, EC 1.5.1.20
   NADH + H+ + 5-10-Methylenetetrahydrofolate → NAD + 5-Methyltetrahydrofolate  (cytosol)

Genes: 1423833_._3_._peg_._115, 1423833_._3_._peg_._128, 1423833_._3_._peg_._400, 1423833_._3_._peg_._943, 1423833_._3_._peg_._102, 1423833_._3_._peg_._1437, 1423833_._3_._peg_._452

Subsystem: One carbon pool by folate